Cardiolipin Biosynthesis CL(15:0/20:0/a-21:0/23:0) (SMP0662686)

Organism: Rattus norvegicus
Category: Metabolite Pathway / Metabolic
Propagated by homology from SMP0222172

Description
Cardiolipin (CL) is an important component of the inner mitochondrial membrane where it constitutes about 20% of the total lipid composition. It is essential for the optimal function of numerous enzymes that are involved in mitochondrial energy metabolism (Wikipedia). Cardiolipin biosynthesis occurs mainly in the mitochondria, but there also exists an alternative synthesis route for CDP-diacylglycerol that takes place in the endoplasmic reticulum. This second route may supplement this pathway. All membrane-localized enzymes are coloured dark green in the image. First, dihydroxyacetone phosphate (or glycerone phosphate) from glycolysis is used by the cytosolic enzyme glycerol-3-phosphate dehydrogenase [NAD(+)] to synthesize sn-glycerol 3-phosphate. Second, the mitochondrial outer membrane enzyme glycerol-3-phosphate acyltransferase esterifies an acyl-group to the sn-1 position of sn-glycerol 3-phosphate to form 1-acyl-sn-glycerol 3-phosphate (lysophosphatidic acid or LPA). Third, the enzyme 1-acyl-sn-glycerol-3-phosphate acyltransferase converts LPA into phosphatidic acid (PA or 1,2-diacyl-sn-glycerol 3-phosphate) by esterifying an acyl-group to the sn-2 position of the glycerol backbone. PA is then transferred to the inner mitochondrial membrane to continue cardiolipin synthesis. Fourth, magnesium-dependent phosphatidate cytidylyltransferase catalyzes the conversion of PA into CDP-diacylglycerol. Fifth, CDP-diacylglycerol--glycerol-3-phosphate 3-phosphatidyltransferase synthesizes phosphatidylglycerophosphate (PGP). Sixth, phosphatidylglycerophosphatase and protein-tyrosine phosphatase dephosphorylates PGP to form phosphatidylglycerol (PG). Last, cardiolipin synthase catalyzes the synthesis of cardiolipin by transferring a phosphatidyl group from a second CDP-diacylglycerol to PG. It requires a divalent metal cation cofactor.

References
PMID 15057822, PMID 22673903, PMID 15489334, PMID 15632090